Fatty acid degradation - Alteromonas macleodii ATCC 27126
KEGG pathway amac00071
Organism: Alteromonas macleodii ATCC 27126 (Prokaryotes > Bacteria > other Gammaproteobacteria > Alteromonas)
The steps and any description are KEGG's general ones. This genome's genes are matched to them by orthology.
Class: Metabolism > Lipid metabolism

[beta-Oxidation (module M00087, complete in this genome)]
1) Palmitoyl-CoA => trans-Hexadec-2-enoyl-CoA. Palmitoyl-CoA + FAD <=> trans-Hexadec-2-enoyl-CoA + FADH2 (R01279, EC 1.3.8.7, 1.3.99.-). Catalysed by acyl-CoA dehydrogenase: MASE_00415, MASE_10735; acyl-CoA dehydrogenase: fadE (MASE_10260), MASE_13300.
2) trans-Hexadec-2-enoyl-CoA <=> (S)-3-Hydroxyhexadecanoyl-CoA. (S)-3-Hydroxyhexadecanoyl-CoA <=> trans-Hexadec-2-enoyl-CoA + H2O (R04738, EC 4.2.1.17). Catalysed by 3-hydroxyacyl-CoA dehydrogenase / enoyl-CoA hydratase / 3-hydroxybutyryl-CoA epimerase: fadJ (MASE_05800); 3-hydroxyacyl-CoA dehydrogenase / enoyl-CoA hydratase / 3-hydroxybutyryl-CoA epimerase / enoyl-CoA isomerase: fadB (MASE_02315).
3) (S)-3-Hydroxyhexadecanoyl-CoA <=> 3-Oxopalmitoyl-CoA. (S)-3-Hydroxyhexadecanoyl-CoA + NAD+ <=> 3-Oxopalmitoyl-CoA + NADH + H+ (R04737, EC 1.1.1.35). Catalysed by 3-hydroxyacyl-CoA dehydrogenase / enoyl-CoA hydratase / 3-hydroxybutyryl-CoA epimerase: fadJ; 3-hydroxyacyl-CoA dehydrogenase / enoyl-CoA hydratase / 3-hydroxybutyryl-CoA epimerase / enoyl-CoA isomerase: fadB; 3-hydroxyacyl-CoA dehydrogenase: MASE_07995.
4) 3-Oxopalmitoyl-CoA <=> Tetradecanoyl-CoA + Acetyl-CoA. Tetradecanoyl-CoA + Acetyl-CoA <=> CoA + 3-Oxopalmitoyl-CoA (R03991, EC 2.3.1.16). Catalysed by acetyl-CoA acyltransferase: fadA (MASE_02310), fadI (MASE_05795), MASE_08000.
5) Tetradecanoyl-CoA => trans-Tetradec-2-enoyl-CoA. Tetradecanoyl-CoA + FAD <=> trans-Tetradec-2-enoyl-CoA + FADH2 (R03990, EC 1.3.8.7, 1.3.99.-). Catalysed by acyl-CoA dehydrogenase: MASE_00415, MASE_10735; acyl-CoA dehydrogenase: fadE, MASE_13300.
6) trans-Tetradec-2-enoyl-CoA <=> (S)-3-Hydroxytetradecanoyl-CoA. (S)-3-Hydroxytetradecanoyl-CoA <=> trans-Tetradec-2-enoyl-CoA + H2O (R04740, EC 4.2.1.17). Catalysed by 3-hydroxyacyl-CoA dehydrogenase / enoyl-CoA hydratase / 3-hydroxybutyryl-CoA epimerase: fadJ; 3-hydroxyacyl-CoA dehydrogenase / enoyl-CoA hydratase / 3-hydroxybutyryl-CoA epimerase / enoyl-CoA isomerase: fadB.
7) (S)-3-Hydroxytetradecanoyl-CoA <=> 3-Oxotetradecanoyl-CoA. (S)-3-Hydroxytetradecanoyl-CoA + NAD+ <=> 3-Oxotetradecanoyl-CoA + NADH (R04739, EC 1.1.1.35). Catalysed by 3-hydroxyacyl-CoA dehydrogenase / enoyl-CoA hydratase / 3-hydroxybutyryl-CoA epimerase: fadJ; 3-hydroxyacyl-CoA dehydrogenase / enoyl-CoA hydratase / 3-hydroxybutyryl-CoA epimerase / enoyl-CoA isomerase: fadB; 3-hydroxyacyl-CoA dehydrogenase: MASE_07995.
8) 3-Oxotetradecanoyl-CoA <=> Lauroyl-CoA + Acetyl-CoA. Lauroyl-CoA + Acetyl-CoA <=> CoA + 3-Oxotetradecanoyl-CoA (R03858, EC 2.3.1.16). Catalysed by acetyl-CoA acyltransferase: fadA, fadI, MASE_08000.
9) Lauroyl-CoA => 2-trans-Dodecenoyl-CoA. Lauroyl-CoA + FAD <=> 2-trans-Dodecenoyl-CoA + FADH2 (R03857, EC 1.3.8.7, 1.3.99.-). Catalysed by acyl-CoA dehydrogenase: MASE_00415, MASE_10735; acyl-CoA dehydrogenase: fadE, MASE_13300.
10) 2-trans-Dodecenoyl-CoA <=> (S)-3-Hydroxydodecanoyl-CoA. (S)-3-Hydroxydodecanoyl-CoA <=> 2-trans-Dodecenoyl-CoA + H2O (R04170, EC 4.2.1.17). Catalysed by 3-hydroxyacyl-CoA dehydrogenase / enoyl-CoA hydratase / 3-hydroxybutyryl-CoA epimerase: fadJ; 3-hydroxyacyl-CoA dehydrogenase / enoyl-CoA hydratase / 3-hydroxybutyryl-CoA epimerase / enoyl-CoA isomerase: fadB.
11) (S)-3-Hydroxydodecanoyl-CoA <=> 3-Oxododecanoyl-CoA. (S)-3-Hydroxydodecanoyl-CoA + NAD+ <=> 3-Oxododecanoyl-CoA + NADH + H+ (R04741, EC 1.1.1.35). Catalysed by 3-hydroxyacyl-CoA dehydrogenase / enoyl-CoA hydratase / 3-hydroxybutyryl-CoA epimerase: fadJ; 3-hydroxyacyl-CoA dehydrogenase / enoyl-CoA hydratase / 3-hydroxybutyryl-CoA epimerase / enoyl-CoA isomerase: fadB; 3-hydroxyacyl-CoA dehydrogenase: MASE_07995.
12) 3-Oxododecanoyl-CoA <=> Decanoyl-CoA + Acetyl-CoA. Decanoyl-CoA + Acetyl-CoA <=> CoA + 3-Oxododecanoyl-CoA (R04742, EC 2.3.1.16). Catalysed by acetyl-CoA acyltransferase: fadA, fadI, MASE_08000.
13) Decanoyl-CoA => trans-Dec-2-enoyl-CoA. Decanoyl-CoA + FAD <=> trans-Dec-2-enoyl-CoA + FADH2 (R04754, EC 1.3.8.7, 1.3.99.-). Catalysed by acyl-CoA dehydrogenase: MASE_00415, MASE_10735; acyl-CoA dehydrogenase: fadE, MASE_13300.
14) trans-Dec-2-enoyl-CoA <=> (S)-Hydroxydecanoyl-CoA. (S)-Hydroxydecanoyl-CoA <=> trans-Dec-2-enoyl-CoA + H2O (R04744, EC 4.2.1.17). Catalysed by 3-hydroxyacyl-CoA dehydrogenase / enoyl-CoA hydratase / 3-hydroxybutyryl-CoA epimerase: fadJ; 3-hydroxyacyl-CoA dehydrogenase / enoyl-CoA hydratase / 3-hydroxybutyryl-CoA epimerase / enoyl-CoA isomerase: fadB.
15) (S)-Hydroxydecanoyl-CoA <=> 3-Oxodecanoyl-CoA. (S)-Hydroxydecanoyl-CoA + NAD+ <=> 3-Oxodecanoyl-CoA + NADH + H+ (R04743, EC 1.1.1.35). Catalysed by 3-hydroxyacyl-CoA dehydrogenase: MASE_07995.
16) 3-Oxodecanoyl-CoA <=> Octanoyl-CoA + Acetyl-CoA. Octanoyl-CoA + Acetyl-CoA <=> CoA + 3-Oxodecanoyl-CoA (R03778, EC 2.3.1.16). Catalysed by acetyl-CoA acyltransferase: fadA, fadI, MASE_08000.
17) Octanoyl-CoA => trans-Oct-2-enoyl-CoA. Octanoyl-CoA + FAD <=> trans-Oct-2-enoyl-CoA + FADH2 (R03777, EC 1.3.8.7, 1.3.99.-). Catalysed by acyl-CoA dehydrogenase: MASE_00415, MASE_10735; acyl-CoA dehydrogenase: fadE, MASE_13300.
18) trans-Oct-2-enoyl-CoA <=> (S)-3-Hydroxyoctanoyl-CoA. (S)-3-Hydroxyoctanoyl-CoA <=> trans-Oct-2-enoyl-CoA + H2O (R04746, EC 4.2.1.17). Catalysed by 3-hydroxyacyl-CoA dehydrogenase / enoyl-CoA hydratase / 3-hydroxybutyryl-CoA epimerase: fadJ; 3-hydroxyacyl-CoA dehydrogenase / enoyl-CoA hydratase / 3-hydroxybutyryl-CoA epimerase / enoyl-CoA isomerase: fadB.
19) (S)-3-Hydroxyoctanoyl-CoA <=> 3-Oxooctanoyl-CoA. (S)-3-Hydroxyoctanoyl-CoA + NAD+ <=> 3-Oxooctanoyl-CoA + NADH + H+ (R04745, EC 1.1.1.35). Catalysed by 3-hydroxyacyl-CoA dehydrogenase / enoyl-CoA hydratase / 3-hydroxybutyryl-CoA epimerase: fadJ; 3-hydroxyacyl-CoA dehydrogenase / enoyl-CoA hydratase / 3-hydroxybutyryl-CoA epimerase / enoyl-CoA isomerase: fadB; 3-hydroxyacyl-CoA dehydrogenase: MASE_07995.
20) 3-Oxooctanoyl-CoA <=> Hexanoyl-CoA + Acetyl-CoA. Hexanoyl-CoA + Acetyl-CoA <=> CoA + 3-Oxooctanoyl-CoA (R04747, EC 2.3.1.16). Catalysed by acetyl-CoA acyltransferase: fadA, fadI, MASE_08000.
21) Hexanoyl-CoA => trans-Hex-2-enoyl-CoA. Hexanoyl-CoA + FAD <=> trans-Hex-2-enoyl-CoA + FADH2 (R04751, EC 1.3.8.7, 1.3.99.-). Catalysed by acyl-CoA dehydrogenase: MASE_00415, MASE_10735; acyl-CoA dehydrogenase: fadE, MASE_13300.
22) trans-Hex-2-enoyl-CoA <=> (S)-Hydroxyhexanoyl-CoA. (S)-Hydroxyhexanoyl-CoA <=> trans-Hex-2-enoyl-CoA + H2O (R04749, EC 4.2.1.17). Catalysed by 3-hydroxyacyl-CoA dehydrogenase / enoyl-CoA hydratase / 3-hydroxybutyryl-CoA epimerase: fadJ; 3-hydroxyacyl-CoA dehydrogenase / enoyl-CoA hydratase / 3-hydroxybutyryl-CoA epimerase / enoyl-CoA isomerase: fadB.
23) (S)-Hydroxyhexanoyl-CoA <=> 3-Oxohexanoyl-CoA. (S)-Hydroxyhexanoyl-CoA + NAD+ <=> 3-Oxohexanoyl-CoA + NADH + H+ (R04748, EC 1.1.1.35). Catalysed by 3-hydroxyacyl-CoA dehydrogenase / enoyl-CoA hydratase / 3-hydroxybutyryl-CoA epimerase: fadJ; 3-hydroxyacyl-CoA dehydrogenase / enoyl-CoA hydratase / 3-hydroxybutyryl-CoA epimerase / enoyl-CoA isomerase: fadB; 3-hydroxyacyl-CoA dehydrogenase: MASE_07995.
24) 3-Oxohexanoyl-CoA <=> Butanoyl-CoA + Acetyl-CoA. Acetyl-CoA + Butanoyl-CoA <=> CoA + 3-Oxohexanoyl-CoA (R01177, EC 2.3.1.16, 2.3.1.9). Catalysed by acetyl-CoA C-acetyltransferase: MASE_07645, MASE_08000; acetyl-CoA acyltransferase: fadA, fadI, MASE_08000.
25) Butanoyl-CoA => Crotonoyl-CoA. Butanoyl-CoA + FAD <=> FADH2 + Crotonoyl-CoA (R01175, EC 1.3.8.7, 1.3.99.-). Catalysed by acyl-CoA dehydrogenase: MASE_00415, MASE_10735; acyl-CoA dehydrogenase: fadE, MASE_13300.
26) Crotonoyl-CoA <=> (S)-3-Hydroxybutanoyl-CoA. (S)-3-Hydroxybutanoyl-CoA <=> Crotonoyl-CoA + H2O (R03026, EC 4.2.1.17). Catalysed by 3-hydroxyacyl-CoA dehydrogenase / enoyl-CoA hydratase / 3-hydroxybutyryl-CoA epimerase: fadJ; 3-hydroxyacyl-CoA dehydrogenase / enoyl-CoA hydratase / 3-hydroxybutyryl-CoA epimerase / enoyl-CoA isomerase: fadB.
27) (S)-3-Hydroxybutanoyl-CoA <=> Acetoacetyl-CoA. (S)-3-Hydroxybutanoyl-CoA + NAD+ <=> Acetoacetyl-CoA + NADH + H+ (R01975, EC 1.1.1.35). Catalysed by 3-hydroxyacyl-CoA dehydrogenase / enoyl-CoA hydratase / 3-hydroxybutyryl-CoA epimerase: fadJ; 3-hydroxyacyl-CoA dehydrogenase / enoyl-CoA hydratase / 3-hydroxybutyryl-CoA epimerase / enoyl-CoA isomerase: fadB; 3-hydroxyacyl-CoA dehydrogenase: MASE_07995.
28) Acetoacetyl-CoA <=> Acetyl-CoA. 2 Acetyl-CoA <=> CoA + Acetoacetyl-CoA (R00238, EC 2.3.1.16, 2.3.1.9). Catalysed by acetyl-CoA C-acetyltransferase: MASE_07645, MASE_08000; acetyl-CoA acyltransferase: fadA, fadI, MASE_08000.

[Further reactions]
Hexadecanoic acid <=> Palmitoyl-CoA. ATP + Hexadecanoic acid + CoA <=> AMP + Palmitoyl-CoA + Diphosphate (R01280, EC 6.2.1.3). Catalysed by long-chain-fatty-acid---CoA ligase: MASE_03100, MASE_10955, MASE_11985.
(S)-3-Hydroxybutanoyl-CoA <=> (R)-3-Hydroxybutanoyl-CoA (R03276, EC 5.1.2.3). Catalysed by 3-hydroxyacyl-CoA dehydrogenase / enoyl-CoA hydratase / 3-hydroxybutyryl-CoA epimerase: fadJ; 3-hydroxyacyl-CoA dehydrogenase / enoyl-CoA hydratase / 3-hydroxybutyryl-CoA epimerase / enoyl-CoA isomerase: fadB.
cis,cis-3,6-Dodecadienoyl-CoA <=> trans,cis-Lauro-2,6-dienoyl-CoA (R04756, EC 5.3.3.8). Catalysed by 3-hydroxyacyl-CoA dehydrogenase / enoyl-CoA hydratase / 3-hydroxybutyryl-CoA epimerase / enoyl-CoA isomerase: fadB.
Primary alcohol <=> Aldehyde. Primary alcohol + NAD+ <=> Aldehyde + NADH + H+ (R00623, EC 1.1.1.1). Catalysed by S-(hydroxymethyl)glutathione dehydrogenase / alcohol dehydrogenase: MASE_14560; alcohol dehydrogenase, propanol-preferring: MASE_02435.
Aldehyde <=> Fatty acid. Aldehyde + NAD+ + H2O <=> Fatty acid + NADH + H+ (R00631, EC 1.2.1.3). Catalysed by aldehyde dehydrogenase (NAD+): MASE_02125.

[Modules complete in this genome]
beta-Oxidation, acyl-CoA synthesis (M00086)
beta-Oxidation (M00087)
